Fatty acid activation in [Bacteroides] pectinophilus ATCC 43243
Subsystem of Bacteroides pectinophilus ATCC 43243 (cgj-tang/MAMBO_MCMC_run), a genome-scale metabolic model of [Bacteroides] pectinophilus ATCC 43243. It holds 4 reactions and 3 genes.
The model file names no subsystems; reactions are grouped by the subsystem or pathway that their identifiers have in BiGG, VMH, KEGG or MetaCyc, so a group may be only a fragment of its pathway.

- ATP + Coenzyme A + Hexadecanoate (n-C16:0) <=> AMP + Palmitoyl-CoA (n-C16:0CoA) + Diphosphate in the cytosol. fatty-acid--CoA ligase (hexadecanoate) (EC 6.2.1.3), encoded by 0000000.0.peg.1636 or 0000000.0.peg.2005 or 0000000.0.peg.2574.
- ATP + Coenzyme A + Hexadecenoate (n-C16:1) <=> AMP + Hexadecenoyl-CoA (n-C16:1CoA) + Diphosphate in the cytosol. fatty-acid--CoA ligase (hexadecenoate) (EC 3.1.2.14), encoded by 0000000.0.peg.1636 or 0000000.0.peg.2005 or 0000000.0.peg.2574.
- ATP + Coenzyme A + octadecanoate (n-C18:0) <=> AMP + Diphosphate + Stearoyl-CoA (n-C18:0CoA) in the cytosol. fatty-acid--CoA ligase (octadecanoate) (EC 6.2.1.3), encoded by 0000000.0.peg.1636 or 0000000.0.peg.2005 or 0000000.0.peg.2574.
- ATP + Coenzyme A + octadecenoate (n-C18:1) <=> AMP + Octadecenoyl-CoA (n-C18:1CoA) + Diphosphate in the cytosol. fatty-acid--CoA ligase (octadecenoate) (EC 6.2.1.3), encoded by 0000000.0.peg.1636 or 0000000.0.peg.2005 or 0000000.0.peg.2574.